filtered-Reactions.tbl (DriesClose/Validation-PaRMMoSaHN): L-valine degradation II
Organism: an organism or community that the file does not name
20 reactions and 6 genes.

- NAD + Ethanol <-> H+ + NADH + Acetaldehyde in the cytosol. Ethanol:NAD+ oxidoreductase (EC 1.1.1.1), encoded by MAHDIM_12250.
- NAD + Glycerol <-> H+ + NADH + D-Glyceraldehyde in the cytosol. Glycerol:NAD+ oxidoreductase (EC 1.1.1.1), encoded by MAHDIM_01965 or MAHDIM_02315 or MAHDIM_07010 or MAHDIM_10890 or MAHDIM_12250.
- 2-Oxoglutarate + L-Leucine <-> L-Glutamate + 4MOP in the cytosol. L-Leucine:2-oxoglutarate aminotransferase (EC 2.6.1.42), encoded by MAHDIM_07335.
- 2-Oxoglutarate + L-Valine <-> L-Glutamate + 3-Methyl-2-oxobutanoate in the cytosol. L-Valine:2-oxoglutarate aminotransferase (EC 2.6.1.42), encoded by MAHDIM_07335.
- 2-Oxoglutarate + L-Isoleucine <-> L-Glutamate + 3MOP in the cytosol. L-Isoleucine:2-oxoglutarate aminotransferase (EC 2.6.1.42), encoded by MAHDIM_07335.
- NAD + Retinol <-> H+ + NADH + Retinal in the cytosol. Retinol:NAD+ oxidoreductase (EC 1.1.1.1), encoded by MAHDIM_12250.
- H+ + NADH + Propanal <-> NAD + Optal in the cytosol. Propane-1,3-diol:NAD+ 1-oxidoreductase (EC 1.1.1.1), encoded by MAHDIM_12250.
- NAD + 2-phenylethanol <-> H+ + NADH + alpha-Tolualdehyde in the cytosol. Phenylethylalcohol:NAD+ oxidoreductase (EC 1.1.1.1), encoded by MAHDIM_12250.
- NAD + Tyrosol <-> H+ + NADH + 4-Hydroxyphenylacetaldehyde in the cytosol. 4-Hydroxyphenylethanol:NAD+ oxidoreductase (EC 1.1.1.1), encoded by MAHDIM_12250.
- NAD + 5beta-Cholestane-3alpha,7alpha,26-triol <-> H+ + NADH + 3alpha,7alpha-Dihydroxy-5beta-cholestan-26-al in the cytosol. rxn03282 (EC 1.1.1.1), encoded by MAHDIM_12250.
- NAD + 3,4-Dihydroxyphenylethyleneglycol <-> H+ + NADH + 3,4-Dihydroxymandelaldehyde in the cytosol. 3,4-Dihydroxyphenylethyleneglycol:NAD+ oxidoreductase (EC 1.1.1.1), encoded by MAHDIM_12250.
- NAD + Isoamyl alcohol <-> H+ + NADH + 3-Methylbutanal in the cytosol. 3-Methylbutanol:NAD(P) oxidoreductase (EC 1.1.1.1), encoded by MAHDIM_12250.
- NAD + 1-Naphthalenemethanol <-> H+ + NADH + 1-Naphthaldehyde in the cytosol. 1-hydroxymethylnaphthalene:NAD+ oxidoreductase (EC 1.1.1.1), encoded by MAHDIM_12250.
- NAD + (2-Naphthyl)methanol <-> H+ + NADH + 2-Naphthaldehyde in the cytosol. (2-naphthyl)methanol:NAD+ oxidoreductase (EC 1.1.1.1), encoded by MAHDIM_12250.
- H+ + NADH + Chloral hydrate -> H2O + NAD + Trichloroethanol in the cytosol. Trichloroethanol:NAD+ oxidoreductase (EC 1.1.1.1), encoded by MAHDIM_12250.
- H+ + NADH + Aldophosphamide <-> NAD + Alcophosphamide in the cytosol. alcophosphamide:NAD+ oxidoreductase (EC 1.1.1.1), encoded by MAHDIM_12250.
- NAD + 2-Phenyl-1,3-propanediol monocarbamate <-> H+ + NADH + 3-Carbamoyl-2-phenylpropionaldehyde in the cytosol. 2-phenyl-1,3-propanediol monocarbamate:NAD+ oxidoreductase (EC 1.1.1.1), encoded by MAHDIM_12250.
- NAD + 4-Hydroxy-5-phenyltetrahydro-1,3-oxazin-2-one <-> H+ + NADH + 5-Phenyl-1,3-oxazinane-2,4-dione in the cytosol. 4-hydroxy-5-phenyltetrahydro-1,3-oxazin-2-one:NAD+ oxidoreductase (EC 1.1.1.1), encoded by MAHDIM_12250.
- NAD + trans-3-Chloro-2-propene-1-ol <-> H+ + NADH + 3-Chloroallyl aldehyde in the cytosol. trans-3-Chloro-2-propene-1-ol:NAD+ oxidoreductase (EC 1.1.1.1), encoded by MAHDIM_12250.
- NAD + cis-3-Chloro-2-propene-1-ol <-> H+ + NADH + cis-3-Chloroallyl aldehyde in the cytosol. cis-3-Chloro-2-propene-1-ol:NAD+ oxidoreductase (EC 1.1.1.1), encoded by MAHDIM_12250.

Genes: MAHDIM_12250, MAHDIM_01965, MAHDIM_02315, MAHDIM_07010, MAHDIM_10890, MAHDIM_07335